Amino sugar and nucleotide sugar metabolism in Denitrobacterium detoxificans
Subsystem of 79604.0 (lanl/friendlyNets), a genome-scale metabolic model of Denitrobacterium detoxificans. It holds 8 reactions and 6 genes.
The model file names no subsystems; reactions are grouped by the subsystem or pathway that their identifiers have in BiGG, VMH, KEGG or MetaCyc, so a group may be only a fragment of its pathway.

1. UDP-N-acetylmuramate:NADP+ oxidoreductase, EC 1.1.1.158, 1.3.1.98
   NADP + UDP-MurNAc ⇌ UDP-N-acetylglucosamine enolpyruvate + NADPH + H+  (cytosol)
   Genes: WP_066665070.1 or WP_066663130.1

2. Acetyl-CoA:D-glucosamine-1-phosphate N-acetyltransferase, EC 2.3.1.157
   D-Glucosamine1-phosphate + Acetyl-CoA → N-Acetyl-D-glucosamine1-phosphate + CoA + H+  (cytosol)
   Genes: WP_066660854.1 and WP_066660854.1

3. UTP:N-acetyl-alpha-D-glucosamine-1-phosphate uridylyltransferase, EC 2.7.7.23
   UTP + N-Acetyl-D-glucosamine1-phosphate → PPi + UDP-N-acetylglucosamine  (cytosol)
   Genes: WP_066660854.1 and WP_066660854.1

4. UDP-N-acetyl-D-glucosamine 2-epimerase, EC 3.2.1.183, 5.1.3.14
   H2O + UDP-N-acetylglucosamine → N-Acetyl-D-mannosamine + UDP  (cytosol)
   Genes: WP_066663991.1

5. UDP-N-acetyl-D-glucosamine 2-epimerase, EC 5.1.3.14
   UDP-N-acetylglucosamine ⇌ UDP-N-acetyl-D-mannosamine  (cytosol)
   Genes: WP_066663991.1

6. Phosphoenolpyruvate:UDP-N-acetyl-D-glucosamine 1-carboxyvinyl-transferase, EC 2.5.1.7
   UDP-N-acetylglucosamine + Phosphoenolpyruvate → Phosphate + UDP-N-acetylglucosamine enolpyruvate  (cytosol)
   Genes: WP_066663829.1

7. UDP-N-acetyl-D-glucosamine 4-epimerase, EC 5.1.3.2, 5.1.3.7
   UDP-N-acetylglucosamine → UDP-N-acetyl-D-galactosamine  (cytosol)

8. D-Glucosamine 1-phosphate 1,6-phosphomutase, EC 5.4.2.10
   D-Glucosamine1-phosphate ⇌ D-Glucosamine phosphate  (cytosol)
   Genes: WP_066660827.1

Genes: WP_066663991.1, WP_066665070.1, WP_066663130.1, WP_066663829.1, WP_066660854.1, WP_066660827.1